L-glutamate degradation XI (reductive Stickland reaction) in Roseicyclus elongatus
Subsystem of Roseibacterium-elongatum (paromita98/RECONSTRUCTION-OF-GENOME-SCALE-METABOLIC-MODEL), a genome-scale metabolic model of Roseicyclus elongatus. It holds 7 reactions and 5 genes.

1. L-Glutamate:NAD+ oxidoreductase (deaminating) (rxn00182_c0), EC 1.4.1.2
   H2O + NAD + L-Glutamate ⇌ H+ + NH3 + NADH + 2-Oxoglutarate  (cytosol)

2. Butyryl-CoA dehydrogenase (Etf complex) (rxn90001_c0), EC 1.3.1.109
   2 NADH + Crotonyl-CoA + 2 Oxidizedferredoxin → 2 NAD + Butyryl-CoA + 2 Reducedferredoxin  (cytosol)
   Genes: NZ_CP004372_1_1484028_1482862 or NZ_CP004372_1_185661_184528 or NZ_CP004372_1_2983959_2985089

3. Butanoyl-CoA:acetate CoA-transferase (rxn00875_c0), EC 2.8.3.1, 2.8.3.8
   Acetate + Butyryl-CoA ⇌ Acetyl-CoA + Butyrate  (cytosol)
   Genes: NZ_CP004372_1_1825863_1825252 and NZ_CP004372_1_1826567_1825884

4. Acetoacetyl-CoA:acetate CoA-transferase (rxn00990_c0), EC 2.8.3.1, 2.8.3.8
   Acetate + Acetoacetyl-CoA ⇌ Acetyl-CoA + Acetoacetate  (cytosol)
   Genes: NZ_CP004372_1_1825863_1825252 and NZ_CP004372_1_1826567_1825884

5. 3-hydroxy-5-oxohexanoyl-CoA:acetate CoA-transferase (rxn07623_c0), EC 2.8.3.1, 2.8.3.8
   H+ + Acetyl-CoA + 3-Hydroxy-5-oxohexanoate ⇌ Acetate + 3-Hydroxy-5-oxohexanoyl-CoA  (cytosol)
   Genes: NZ_CP004372_1_1825863_1825252 and NZ_CP004372_1_1826567_1825884

6. Acyl-CoA:acetate CoA-transferase (rxn05833_c0), EC 2.8.3.1, 2.8.3.8
   Acetate + Acyl-CoA → H+ + Acetyl-CoA + Alkanate  (cytosol)
   Genes: NZ_CP004372_1_1825863_1825252 and NZ_CP004372_1_1826567_1825884

7. Acetyl-CoA:hexanoate-CoA transferase (rxn08733_c0), EC 2.8.3.1, 2.8.3.8
   Acetyl-CoA + Hexanoate ⇌ Acetate + Hexanoyl-CoA  (cytosol)
   Genes: NZ_CP004372_1_1825863_1825252 and NZ_CP004372_1_1826567_1825884